iYLI647 (yanglu12/FBA_Analysis): Transport Peroxisomal
Organism: Yarrowia lipolytica CLIB122
41 reactions and 6 genes.

1. 3 4 hydroxyphenyl pyruvate peroxisomal transport via proton symport
   H [cytoplasm] + 3 4 Hydroxyphenyl pyruvate [cytoplasm] <=> 3 4 Hydroxyphenyl pyruvate [peroxisome] + H [peroxisome]

2. 4 hydroxy 2 oxoglutarate peroxisomal transport via diffusion
   4 Hydroxy 2 oxoglutarate [cytoplasm] <=> 4 Hydroxy 2 oxoglutarate [peroxisome]

3. acetylcarnitine transport out of peroxisome
   O_Acetylcarnitine [peroxisome] => O_Acetylcarnitine [cytoplasm]

4. acetate transport peroxisomal
   Acetate [cytoplasm] <=> Acetate [peroxisome]

5. aspartate glutamate peroxisomal shuttle
   L_Aspartate [cytoplasm] + L_Glutamate [peroxisome] <=> L_Glutamate [cytoplasm] + L_Aspartate [peroxisome]

6. AMPATP transporter peroxisomal
   ATP [cytoplasm] + H [peroxisome] + AMP [peroxisome] => H [cytoplasm] + AMP [cytoplasm] + ATP [peroxisome]
   Genes: YALI0E03058g

7. ADPATP transporter peroxisomal YL
   ATP [cytoplasm] + H [peroxisome] + ADP [peroxisome] => H [cytoplasm] + ADP [cytoplasm] + ATP [peroxisome]
   Genes: YALI0E03058g

8. CO2 peroxisomal transport
   CO2 [cytoplasm] <=> CO2 [peroxisome]

9. carnitine acetylcarnitine carrier peroxisomal
   O_Acetylcarnitine [peroxisome] + L_Carnitine [cytoplasm] => O_Acetylcarnitine [cytoplasm] + L_Carnitine [peroxisome]

10. carnitine transport into peroxsiome
   L_Carnitine [cytoplasm] => L_Carnitine [peroxisome]

11. cystathione peroxisomal transport
   L_Cystathionine [cytoplasm] <=> L_Cystathionine [peroxisome]

12. L erythro 4 hydroxyglutamate peroxisomal transport via diffusion
   L erythro 4 Hydroxyglutamate [cytoplasm] <=> L erythro 4 Hydroxyglutamate [peroxisome]

13. fatty acid peroxisomal transport
   Decanoate n C100 [cytoplasm] => Decanoate n C100 [peroxisome]
   Genes: YALI0C04092g

14. fatty acid peroxisomal transport
   Dodecanoate n C120 [cytoplasm] => Dodecanoate n C120 [peroxisome]
   Genes: YALI0C04092g

15. fatty acid peroxisomal transport via ABC system
   ATP [peroxisome] + H2O [peroxisome] + Tetradecanoyl CoA n C140CoA [cytoplasm] => H [peroxisome] + Tetradecanoyl CoA n C140CoA [peroxisome] + ADP [peroxisome] + Phosphate [peroxisome]
   Genes: YALI0A06655g and YALI0D04246g

16. fatty acid peroxisomal transport
   tetradecanoate n C140 [cytoplasm] => tetradecanoate n C140 [peroxisome]

17. fatty acid peroxisomal transport via ABC system
   ATP [peroxisome] + H2O [peroxisome] + Tetradecenoyl CoA n C141CoA [cytoplasm] => H [peroxisome] + ADP [peroxisome] + Phosphate [peroxisome] + Tetradecenoyl CoA n C141CoA [peroxisome]
   Genes: YALI0A06655g and YALI0D04246g

18. fatty acid peroxisomal transport
   tetradecenoate n C141 [cytoplasm] => tetradecenoate n C141 [peroxisome]

19. fatty acyl CoA peroxisomal transport via ABC system
   ATP [peroxisome] + Palmitoyl CoA n C160CoA [cytoplasm] + H2O [peroxisome] => H [peroxisome] + Palmitoyl CoA n C160CoA [peroxisome] + ADP [peroxisome] + Phosphate [peroxisome]
   Genes: YALI0A06655g and YALI0D04246g

20. fatty acid peroxisomal transport
   Hexadecanoate n C160 [cytoplasm] => Hexadecanoate n C160 [peroxisome]

21. fatty acyl CoA peroxisomal transport via ABC system
   ATP [peroxisome] + Hexadecenoyl CoA n C161CoA [cytoplasm] + H2O [peroxisome] => H [peroxisome] + ADP [peroxisome] + Phosphate [peroxisome] + Hexadecenoyl CoA n C161CoA [peroxisome]
   Genes: (YALI0A06655g) and (YALI0D04246g)

22. fatty acid peroxisomal transport
   Hexadecenoate n C161 [cytoplasm] => Hexadecenoate n C161 [peroxisome]

23. fatty acyl CoA transport via ABC system
   ATP [peroxisome] + Stearoyl CoA n C180CoA [cytoplasm] + H2O [peroxisome] => H [peroxisome] + Stearoyl CoA n C180CoA [peroxisome] + ADP [peroxisome] + Phosphate [peroxisome]
   Genes: YALI0A06655g and YALI0D04246g

24. fatty acyl CoA peroxisomal transport via ABC system
   ATP [peroxisome] + Octadecenoyl CoA n C181CoA [cytoplasm] + H2O [peroxisome] => H [peroxisome] + ADP [peroxisome] + Phosphate [peroxisome] + Octadecenoyl CoA n C181CoA [peroxisome]
   Genes: YALI0A06655g and YALI0D04246g

25. fatty acyl CoA peroxisomal transport via ABC system
   ATP [peroxisome] + Octadecynoyl CoA n C182CoA [cytoplasm] + H2O [peroxisome] => H [peroxisome] + ADP [peroxisome] + Phosphate [peroxisome] + Octadecynoyl CoA n C182CoA [peroxisome]
   Genes: YALI0A06655g and YALI0D04246g

26. fatty acid peroxisomal transport
   tetracosanoate n C240 [cytoplasm] => tetracosanoate n C240 [peroxisome]
   Genes: YALI0E16016g

27. fatty acid peroxisomal transport
   hexacosanoate n C260 [cytoplasm] => hexacosanoate n C260 [peroxisome]
   Genes: YALI0E16016g

28. fatty acid peroxisomal transport
   octanoate n C80 [cytoplasm] => octanoate n C80 [peroxisome]
   Genes: YALI0C04092g

29. glyoxylate transport peroxisomal
   Glyoxylate [cytoplasm] <=> Glyoxylate [peroxisome]

30. H2O transport peroxisomal
   H2O [cytoplasm] <=> H2O [peroxisome]

31. Homocysteine peroxisomal transport via proton symport
   H [cytoplasm] + L_Homocysteine [cytoplasm] <=> H [peroxisome] + L_Homocysteine [peroxisome]

32. ammonia peroxisomal transport
   Ammonium [cytoplasm] <=> Ammonium [peroxisome]

33. NMN peroxisomal transport via proton symport
   H [cytoplasm] + NMN [cytoplasm] <=> H [peroxisome] + NMN [peroxisome]

34. phosphate peroxisomal transport via proton symport
   H [cytoplasm] + Phosphate [cytoplasm] <=> H [peroxisome] + Phosphate [peroxisome]

35. pyruvate peroxisomal transport via proton symport
   H [cytoplasm] + Pyruvate [cytoplasm] <=> H [peroxisome] + Pyruvate [peroxisome]

36. tyrosine peroxisomal transport via proton symport
   H [cytoplasm] + L_Tyrosine [cytoplasm] <=> H [peroxisome] + L_Tyrosine [peroxisome]

37. fatty acid peroxisomal transport YL
   hexanoate [cytoplasm] => hexanoate [peroxisome]
   Genes: YALI0E16775g

38. fatty acid peroxisomal transport YL
   butanoate [cytoplasm] => butanoate [peroxisome]
   Genes: YALI0E16775g

39. citratemalate antiport into peroxisome
   L_Malate [cytoplasm] + Citrate [peroxisome] <=> Citrate [cytoplasm] + L_Malate [peroxisome]

40. citrateisocitrate antiport into peroxisome
   Citrate [cytoplasm] + Isocitrate [peroxisome] <=> Isocitrate [cytoplasm] + Citrate [peroxisome]

41. malateoxaloacetate shuttle
   Oxaloacetate [cytoplasm] + L_Malate [peroxisome] <=> L_Malate [cytoplasm] + Oxaloacetate [peroxisome]

Genes: YALI0E03058g, YALI0C04092g, YALI0A06655g, YALI0D04246g, YALI0E16016g, YALI0E16775g